Gut microbiome atlas model msp_1138: Porphyrin and chlorophyll metabolism
Organism: [Clostridium] sp. CAG:628 (metagenomic species pangenome msp_1138)
17 reactions.
The model file names no subsystems; reactions are grouped by the subsystem or pathway that their identifiers have in BiGG, VMH, KEGG or MetaCyc, so a group may be only a fragment of its pathway.

reaction | equation | compartment | EC | gene rule | PMID
rxn00029: 5-Aminolevulinate hydro-lyase(adding 5-aminolevulinate and | 2 5-Aminolevulinate -> 2 H2O + H+ + Porphobilinogen | cytosol | 4.2.1.24 | - | -
rxn00060: Porphobilinogen ammonia-lyase (polymerizing) | H2O + 4 Porphobilinogen -> 4 NH3 + Hydroxymethylbilane | cytosol | 2.5.1.61, 4.3.1.8 | - | -
rxn02264: Hydroxymethylbilane hydro-lyase(cyclizing) | Hydroxymethylbilane <-> H2O + UroporphyrinogenIII | cytosol | 4.2.1.75 | - | -
rxn02287: S-Adenosyl-L-methionine:uroporphyrin-III C-methyltransferase | 2 S-Adenosyl-L-methionine + UroporphyrinogenIII <-> 2 S-Adenosyl-homocysteine + 2 H+ + Precorrin 2 | cytosol | 2.1.1.107 | - | -
rxn03491: S-Adenosyl-L-methionine:1-precorrin-6Y C5,15-methyltransferase | 2 S-Adenosyl-L-methionine + Precorrin 6B <-> CO2 + 2 S-Adenosyl-homocysteine + 2 H+ + Precorrin 8 | cytosol | 2.1.1.132 | - | -
rxn07589 | CO2 + S-Adenosyl-homocysteine + Cobalt-precorrin 8 -> S-Adenosyl-L-methionine + Cobalt-precorrin 7 | cytosol | 2.1.1.196 | - | -
rxn04704: coproporphyrinogen-III:S-adenosyl-L-methionine | 2 S-Adenosyl-L-methionine + CoproporphyrinogenIII <-> 2 CO2 + 2 L-Methionine + ProtoporphyrinogenIX + 2 5'-Deoxyadenosine | cytosol | 1.3.99.22 | - | -
rxn00224: Protoporphyrin ferro-lyase | Protoporphyrin + Fe2+ -> Heme + 2 H+ | cytosol | 4.99.1.1 | - | -
rxn01629: (S)-4-Amino-5-oxopentanoate 4,5-aminomutase | 5-Aminolevulinate <-> L-Glutamate1-semialdehyde | cytosol | 5.4.3.8 | - | -
rxn06591: L-glutamate-semialdehyde: NADP+ | NADPH + H+ + L-Glutamyl-tRNA-Glu <-> NADP + L-Glutamate1-semialdehyde + tRNA-Glu | cytosol | 1.2.1.70 | - | -
rxn06937: L-Glutamate:tRNA(Glu) ligase (AMP-forming) | ATP + L-Glutamate + H+ + tRNA-Glu -> PPi + AMP + L-Glutamyl-tRNA-Glu | cytosol | 6.1.1.17, 6.1.1.24 | - | -
rxn03150: alpha-ribazole 5-phosphate phosphatase | H2O + alpha-Ribazole 5'-phosphate -> Phosphate + H+ + alpha-Ribazole | cytosol | 3.1.3.73 | - | -
rxn03538: Adenosylcobalamin 5'-phosphate synthase | alpha-Ribazole + Adenosylcobinamide-GDP <-> GMP + Calomide | cytosol | 2.7.8.26 | - | -
rxn03536: Adenosyl cobinamide kinase | ADP + H+ + Adenosyl cobinamide phosphate -> ATP + Adenosyl cobinamide | cytosol | 2.7.1.156 | - | -
rxn03537: Adenosyl cobinamide phosphate guanyltransferase | GTP + H+ + Adenosyl cobinamide phosphate <-> PPi + Adenosylcobinamide-GDP | cytosol | 2.7.7.62 | - | -
rxn04385: L-threonine-O-3-phosphate carboxy-lyase | H+ + L-Threonine phosphate -> CO2 + (R)-1-Aminopropan-2-yl phosphate | cytosol | 4.1.1.81 | - | -
rxn04413 | GDP + H+ + Adenosyl cobinamide phosphate -> GTP + Adenosyl cobinamide | cytosol | 2.7.1.156 | - | -